Valine, leucine, and isoleucine metabolism in Streptococcus pneumoniae SP3 BS71
Subsystem of AGORA2 Streptococcus pneumoniae SP3 BS71, a genome-scale metabolic model of Streptococcus pneumoniae SP3 BS71, version 2.01. It holds 22 reactions and 16 genes.

1. dihydroxy-acid dehydratase (2,3-dihydroxy-3-methylbutanoate) (DHAD1), EC 4.2.1.9
   (R)-2,3-Dihydroxy-3-methylbutanoate => 3-methyl-2-oxobutanoate + H2O  (cytosol)
   Genes: 406556.6.864.peg

2. 3-methyl-2-oxobutanoate synthase (3MOBS), EC 2.3.3.13, 4.1.3.12
   3-Carboxy-3-hydroxy-4-methylpentanoate + CoA + H+ <=> 3-methyl-2-oxobutanoate + Acetyl-CoA + H2O  (cytosol)
   Genes: 406556.6.1392.peg or 406556.6.1393.peg or 406556.6.1526.peg or 406556.6.1527.peg

3. Valine Transaminase (VALTA), EC 2.6.1.42, 2.6.1.6
   2-Oxoglutarate + L-valine <=> 3-methyl-2-oxobutanoate + L-glutamate  (cytosol)
   Genes: 406556.6.1005_18.peg or 406556.6.1387_18.peg

4. Isoleucine Transaminase (ILETA), EC 2.6.1.42
   2-Oxoglutarate + L-isoleucine <=> 3-methyl-2-oxopentanoate + L-glutamate  (cytosol)
   Genes: 406556.6.1005_18.peg or 406556.6.1387_18.peg

5. 2-oxoisovalerate dehydrogenase (acylating; 3-methyl-2-oxopentanoate) (OIVD3), EC 1.2.1.25
   3-methyl-2-oxopentanoate + CoA + NAD+ => 2-methylbutanoyl-CoA(4-) + CO2 + NADH  (cytosol)

6. Leucine Transaminase (LEUTA), EC 2.6.1.42, 2.6.1.6, 2.6.1.67
   2-Oxoglutarate + L-leucine <=> 4-methyl-2-oxopentanoate + L-glutamate  (cytosol)
   Genes: 406556.6.1005_18.peg or 406556.6.1387_18.peg

7. 2-oxoisovalerate dehydrogenase (acylating; 4-methyl-2-oxopentaoate) (OIVD1r), EC 1.2.1.25
   4-methyl-2-oxopentanoate + CoA + NAD+ <=> CO2 + Isovaleryl-CoA + NADH  (cytosol)

8. (2R,3S)-3-methylmalate:NAD+ oxidoreductase (IPMD2)
   D-erythro-3-Methylmalate + NAD+ => 2-Oxobutanoate + CO2 + NADH  (cytosol)
   Genes: 406556.6.1524.peg or 406556.6.1525.peg

9. (S)-2-Aceto-2-hydroxybutanoate pyruvate-lyase (carboxylating) (ACHBPL), EC 2.2.1.6
   2-Oxobutanoate + Hydroxy ethyl Thiamin diphosphate <=> (S)-2-Aceto-2-hydroxybutanoate + Thiamine diphosphate  (cytosol)
   Genes: 406556.6.324_6.peg or 406556.6.325_7.peg

10. (S)-2-Aceto-2-hydroxybutanoate isomerase (2AHBUTI), EC 1.1.1.86, 5.4.99.3
   (S)-2-Aceto-2-hydroxybutanoate <=> (R)-3-Hydroxy-3-methyl-2-oxopentanoate  (cytosol)
   Genes: CGSSP3BS71_RS14230

11. (R)-2,3-Dihydroxy-3-methylpentanoate:NADP+ oxidoreductase (23DHMPO), EC 1.1.1.86
   (R)-2,3-Dihydroxy-3-methylpentanoate + NADP+ <=> (R)-3-Hydroxy-3-methyl-2-oxopentanoate + H+ + NADPH  (cytosol)
   Genes: CGSSP3BS71_RS14230

12. ketol-acid reductoisomerase (2-Acetolactate) (KARA2), EC 1.1.1.86
   (S)-2-Aceto-2-hydroxybutanoate + H+ + NADPH <=> (R)-2,3-Dihydroxy-3-methylpentanoate + NADP+  (cytosol)
   Genes: 406556.6.326.peg

13. Dihydroxy-acid dehydratase (2,3-dihydroxy-3-methylpentanoate) (DHAD2), EC 4.2.1.9
   (R)-2,3-Dihydroxy-3-methylpentanoate => 3-methyl-2-oxopentanoate + H2O  (cytosol)
   Genes: 406556.6.864.peg

14. pyruvatethiamin diphosphate acetaldehydetransferase (ACLS_a), EC 2.2.1.6
   H+ + Pyruvate + Thiamine diphosphate => CO2 + Hydroxy ethyl Thiamin diphosphate  (cytosol)
   Genes: CGSSP3BS71_RS14225 and CGSSP3BS71_RS14220

15. 2-Acetolactate pyruvate-lyase (carboxylating) (ACLS_b), EC 2.2.1.6
   (S)-2-Acetolactate + Thiamine diphosphate <=> Hydroxy ethyl Thiamin diphosphate + Pyruvate  (cytosol)
   Genes: 406556.6.324_6.peg or 406556.6.325_7.peg

16. 3-isopropylmalate dehydrogenase (EC 1.1.1.85) (IPMDr)
   3-Carboxy-2-hydroxy-4-methylpentanoate + NAD+ <=> 3-Carboxy-4-methyl-2-oxopentanoate + H+ + NADH  (cytosol)
   Genes: 406556.6.1524.peg or 406556.6.1525.peg

17. 2-Oxo-4-methyl-3-carboxypentanoate decarboxylation (OMCDC), EC 1.1.1.85
   3-Carboxy-4-methyl-2-oxopentanoate + H+ => 4-methyl-2-oxopentanoate + CO2  (cytosol)

18. 3-isopropylmalate dehydratase (IPPMIa), EC 4.2.1.33
   3-Carboxy-2-hydroxy-4-methylpentanoate <=> 2-Isopropylmaleate + H2O  (cytosol)
   Genes: 406556.6.1522_16.peg

19. 2-isopropylmalate hydratase (IPPMIb), EC 4.2.1.33
   2-Isopropylmaleate + H2O <=> 3-Carboxy-3-hydroxy-4-methylpentanoate  (cytosol)
   Genes: 406556.6.1522_16.peg

20. ketol-acid reductoisomerase (2,3-dihydroxy-3-methylbutanoate) (KARA1), EC 1.1.1.86
   (R)-2,3-Dihydroxy-3-methylbutanoate + NADP+ <=> (S)-2-Acetolactate + H+ + NADPH  (cytosol)
   Genes: 406556.6.326.peg

21. (S)-2-Acetolactate isomerase (ALACI), EC 5.4.99.3, 1.1.1.86
   (S)-2-Acetolactate <=> 2-Oxo-3-hydroxyisovalerate  (cytosol)
   Genes: 406556.6.326.peg

22. ketol-acid reductoisomerase (2,3-dihydroxy-3-methylbutanoate) (KARA3), EC 1.1.1.86
   (R)-2,3-Dihydroxy-3-methylbutanoate + NADP+ <=> 2-Oxo-3-hydroxyisovalerate + H+ + NADPH  (cytosol)
   Genes: 406556.6.326.peg